Glycolysis / Gluconeogenesis in an organism or community that the file does not name
Subsystem of bin15_IDBA_re-assembly_contigs.fa_assembly.RAST.mdl (vicru93/Community-scale-metabolic-modelling-in-AD), a genome-scale metabolic model of an organism or community that the file does not name. It holds 6 reactions and 9 genes.
The model file names no subsystems; reactions are grouped by the subsystem or pathway that their identifiers have in BiGG, VMH, KEGG or MetaCyc, so a group may be only a fragment of its pathway.

reaction | equation | compartment | EC | gene rule | PMID
rxn01106_c0: 2-Phospho-D-glycerate 2,3-phosphomutase | 2-Phospho-D-glycerate <=> 3-Phosphoglycerate | cytosol | 5.4.2.11, 5.4.2.1, 5.4.2.12 | (bin15_IDBA_re-assembly_contigs.fa_assembly.RAST.CDS.399_mRNA and bin15_IDBA_re-assembly_contigs.fa_assembly.RAST.CDS.399) or bin15_IDBA_re-assembly_contigs.fa_assembly.RAST.CDS.399 | -
rxn01100_c0: ATP:3-phospho-D-glycerate 1-phosphotransferase | ATP + 3-Phosphoglycerate <=> ADP + 1,3-Bisphospho-D-glycerate | cytosol | 2.7.2.3 | bin15_IDBA_re-assembly_contigs.fa_assembly.RAST.CDS.42_mRNA and bin15_IDBA_re-assembly_contigs.fa_assembly.RAST.CDS.42 | -
rxn00459_c0: 2-phospho-D-glycerate hydro-lyase (phosphoenolpyruvate-forming) | 2-Phospho-D-glycerate <=> H2O + Phosphoenolpyruvate | cytosol | 4.2.1.11 | bin15_IDBA_re-assembly_contigs.fa_assembly.RAST.CDS.559 and bin15_IDBA_re-assembly_contigs.fa_assembly.RAST.CDS.195 and bin15_IDBA_re-assembly_contigs.fa_assembly.RAST.CDS.195_mRNA and bin15_IDBA_re-assembly_contigs.fa_assembly.RAST.CDS.559_mRNA | -
rxn13974_c0: pyruvate:ferredoxin 2-oxidoreductase (CoA-acetylating) | CoA + Pyruvate + 2 Oxidizedferredoxin => CO2 + Acetyl-CoA + H+ + 2 Reducedferredoxin | cytosol | 1.2.7.1, 1.2.7.- | bin15_IDBA_re-assembly_contigs.fa_assembly.RAST.CDS.721 or bin15_IDBA_re-assembly_contigs.fa_assembly.RAST.CDS.721 | -
rxn00747_c0: D-glyceraldehyde-3-phosphate aldose-ketose-isomerase | Glyceraldehyde3-phosphate => Glycerone-phosphate | cytosol | 5.3.1.1 | - | -
rxn00558_c0: D-glucose-6-phosphate aldose-ketose-isomerase | D-glucose-6-phosphate => D-fructose-6-phosphate | cytosol | 5.3.1.9 | - | -